TRANSPORT, NUCLEAR in an organism or community that the file does not name
Subsystem of reduced_model_CF_WT_P2_Bio143 (LewisLabUCSD/iCHO3K), a genome-scale metabolic model of an organism or community that the file does not name. It holds 39 reactions and 3 genes.

1. tanslocation of 1-alpha,25-Dihydroxyvitamin D3 to nucleus
   1-alpha,25-dihydroxyvitamin d3 [cytosol] => 1-alpha,25-dihydroxyvitamin d3 [nucleus]
   Genes: Vdr

2. ATP diffusion in nucleus
   atp c10h12n5o13p3 [cytosol] <=> atp c10h12n5o13p3 [nucleus]

3. CMP-Sia nuclear export
   cmp-n-acetylneuraminate [nucleus] => cmp-n-acetylneuraminate [cytosol]

4. CTP diffusion in nucleus
   ctp c9h12n3o14p3 [cytosol] <=> ctp c9h12n3o14p3 [nucleus]

5. dATP diffusion in nucleus
   datp c10h12n5o12p3 [cytosol] <=> datp c10h12n5o12p3 [nucleus]

6. dCTP diffusion in nucleus
   dctp c9h12n3o13p3 [cytosol] <=> dctp c9h12n3o13p3 [nucleus]

7. dGTP diffusion in nucleus
   dgtp c10h12n5o13p3 [cytosol] <=> dgtp c10h12n5o13p3 [nucleus]

8. dIDP nuclear transport
   didp; 2'-deoxyinosine-5'-diphosphate(3-) [cytosol] <=> didp; 2'-deoxyinosine-5'-diphosphate(3-) [nucleus]

9. dITP nuclear transport
   ditp(4-) [cytosol] <=> ditp(4-) [nucleus]

10. dTDP nuclear transport
   dtdp c10h13n2o11p2 [cytosol] <=> dtdp c10h13n2o11p2 [nucleus]

11. dUDP nuclear transport
   dudp c9h11n2o11p2 [cytosol] <=> dudp c9h11n2o11p2 [nucleus]

12. dUMP nuclear transport
   dump c9h11n2o8p [cytosol] <=> dump c9h11n2o8p [nucleus]

13. Formate transport, nuclear
   formate [cytosol] <=> formate [nucleus]

14. GTP diffusion in nucleus
   gtp c10h12n5o14p3 [cytosol] <=> gtp c10h12n5o14p3 [nucleus]

15. hydrogen peroxide nuclear transport
   hydrogen peroxide [cytosol] <=> hydrogen peroxide [nucleus]

16. H2O transport, nuclear
   h2o [nucleus] <=> h2o [cytosol]

17. Prostaglandin-Endoperoxide Synthase
   H+ + o2 + NADPH + 5,8,11,14,17-eicosapentenoic acid => h2o + NADP+ + 18r-hepe  (cytosol)
   Genes: Ptgs2 or Ptgs1

18. IDP nuclear transport
   idp c10h11n4o11p2 [cytosol] <=> idp c10h11n4o11p2 [nucleus]

19. ITP nuclear transport
   itp c10h11n4o14p3 [cytosol] <=> itp c10h11n4o14p3 [nucleus]

20. inositol 1,3,4,5,6-pentakisphosphate nuclear transport (diffusion)
   myo-inositol 1,3,4,5,6-pentakisphosphate(10-) [cytosol] <=> myo-inositol 1,3,4,5,6-pentakisphosphate(10-) [nucleus]

21. inositol hexakisphosphate nuclear transport (diffusion)
   Phytic acid [cytosol] <=> Phytic acid [nucleus]

22. NAD transport, nuclear through pores
   NAD+ [nucleus] <=> NAD+ [cytosol]

23. ammonia nuclear transport
   ammonium [cytosol] <=> ammonium [nucleus]

24. NICRNT transport, nuclear trhough pore
   nicotinate d-ribonucleotide [cytosol] <=> nicotinate d-ribonucleotide [nucleus]

25. NMN transport, nuclear through pore
   nmn c11h14n2o8p [cytosol] <=> nmn c11h14n2o8p [nucleus]

26. superoxide anion transport via diffusion (nucleus)
   superoxide anion [cytosol] <=> superoxide anion [nucleus]

27. phosphate transport, nuclear
   phosphate [nucleus] <=> phosphate [cytosol]

28. Inorganic triphosphate transport through nuclear pore
   inorganic triphosphate [cytosol] <=> triphosphate(4-) [nucleus]

29. SameRxns015
   prostaglandin e3 [nucleus] <=> prostaglandin e3 [extracellular space]

30. SameRxns099
   sulfate [nucleus] <=> sulfate [cytosol]

31. SameRxns106
   amp c10h12n5o7p [nucleus] <=> amp c10h12n5o7p [cytosol]

32. SameRxns107
   h2o + amp c10h12n5o7p => phosphate + adenosine  (nucleus)

33. SameRxns163
   NADPH [cytosol] => nadph(-4) [nucleus]

34. SameRxns164
   nadp(-3) [nucleus] => NADP+ [cytosol]

35. Transport of PAPS, nuclear
   3'-phosphoadenosine 5'-phosphosulfate; (2r,3s,4r,5r)-5-(6-amino-9h-purin-9-yl)-4-hydroxy-2-({[(sulfonatooxy)phosphinato]oxy}methyl)oxolan-3-yl phosphate [lysosome] <=> 3'-phosphoadenosine 5'-phosphosulfate; (2r,3s,4r,5r)-5-(6-amino-9h-purin-9-yl)-4-hydroxy-2-({[(sulfonatooxy)phosphinato]oxy}methyl)oxolan-3-yl phosphate [nucleus]

36. HMR_8639
   DNA [cytosol] <=> DNA [nucleus]

37. HMR_9673
   tetrahydrobiopterin [nucleus] <=> tetrahydrobiopterin [cytosol]

38. Transport of Gd1A
   n-acetylneuraminosyl-d-galactosyl-n-acetyl-d-galactosaminyl-(n-acetylneuraminosyl)-d-galactosyl-d-glucosylceramide dianion [cytosol] => n-acetylneuraminosyl-d-galactosyl-n-acetyl-d-galactosaminyl-(n-acetylneuraminosyl)-d-galactosyl-d-glucosylceramide dianion [nucleus]

39. HMR_2564
   5,8,11,14,17-eicosapentenoic acid [cytosol] <=> 5,8,11,14,17-eicosapentenoic acid [nucleus]